A KEGG organism pathway
Organism: Limosilactobacillus fermentum F-6 (Prokaryotes > Bacteria > Bacilli > Limosilactobacillus) (part 1 of 2)
The steps and any description are KEGG's general ones. This genome's genes are matched to them by orthology.

Reaction sequence 1
Step 1: GTP <=> 2,5-Diamino-6-(5-phospho-D-ribosylamino)pyrimidin-4(3H)-one. GTP + 4 H2O <=> Formate + 2,5-Diamino-6-(5-phospho-D-ribosylamino)pyrimidin-4(3H)-one + 2 Orthophosphate (R00425, EC 3.5.4.25). Catalysed by 3,4-dihydroxy 2-butanone 4-phosphate synthase / GTP cyclohydrolase II: LBFF_0799.
Step 2: 2,5-Diamino-6-(5-phospho-D-ribosylamino)pyrimidin-4(3H)-one <=> 5-Amino-6-(5'-phosphoribosylamino)uracil. 2,5-Diamino-6-(5-phospho-D-ribosylamino)pyrimidin-4(3H)-one + H2O <=> 5-Amino-6-(5'-phosphoribosylamino)uracil + Ammonia (R03459, EC 3.5.4.26). Catalysed by diaminohydroxyphosphoribosylaminopyrimidine deaminase / 5-amino-6-(5-phosphoribosylamino)uracil reductase: LBFF_0801.
Step 3: 5-Amino-6-(5'-phosphoribosylamino)uracil <=> 5-Amino-6-(5'-phospho-D-ribitylamino)uracil. 5-Amino-6-(5'-phospho-D-ribitylamino)uracil + NADP+ <=> 5-Amino-6-(5'-phosphoribosylamino)uracil + NADPH + H+ (R03458, EC 1.1.1.193). Catalysed by diaminohydroxyphosphoribosylaminopyrimidine deaminase / 5-amino-6-(5-phosphoribosylamino)uracil reductase: LBFF_0801.
Step 4: 5-Amino-6-(5'-phospho-D-ribitylamino)uracil <=> 5-Amino-6-(1-D-ribitylamino)uracil. 5-Amino-6-(5'-phospho-D-ribitylamino)uracil + H2O <=> 5-Amino-6-(1-D-ribitylamino)uracil + Orthophosphate (R07280, EC 3.1.3.104). Catalysed by 5-amino-6-(5-phospho-D-ribitylamino)uracil phosphatase: LBFF_1311.
Step 5: New starting compound: D-Ribulose 5-phosphate <=> L-3,4-Dihydroxybutan-2-one 4-phosphate. D-Ribulose 5-phosphate <=> L-3,4-Dihydroxybutan-2-one 4-phosphate + Formate (R07281, EC 4.1.99.12). Catalysed by 3,4-dihydroxy 2-butanone 4-phosphate synthase / GTP cyclohydrolase II: LBFF_0799.
Step 6: 5-Amino-6-(1-D-ribitylamino)uracil + L-3,4-Dihydroxybutan-2-one 4-phosphate <=> 6,7-Dimethyl-8-(D-ribityl)lumazine. 5-Amino-6-(1-D-ribitylamino)uracil + L-3,4-Dihydroxybutan-2-one 4-phosphate <=> 6,7-Dimethyl-8-(D-ribityl)lumazine + 2 H2O + Orthophosphate (R04457, EC 2.5.1.78). Catalysed by 6,7-dimethyl-8-ribityllumazine synthase: LBFF_0798.
Step 7: 6,7-Dimethyl-8-(D-ribityl)lumazine <=> Riboflavin. 2 6,7-Dimethyl-8-(D-ribityl)lumazine <=> Riboflavin + 5-Amino-6-(1-D-ribitylamino)uracil (R00066, EC 2.5.1.9). Catalysed by riboflavin synthase: LBFF_0800.
Step 8: Riboflavin <=> FMN. ATP + Riboflavin <=> ADP + FMN (R00549, EC 2.7.1.26). Catalysed by riboflavin kinase / FMN adenylyltransferase: LBFF_0745.
Step 9: FMN <=> FAD. ATP + FMN <=> Diphosphate + FAD (R00161, EC 2.7.7.2). Catalysed by riboflavin kinase / FMN adenylyltransferase: LBFF_0745.

Reaction sequence 2
Step 1: L-Aspartate <=> 4-Phospho-L-aspartate. ATP + L-Aspartate <=> ADP + 4-Phospho-L-aspartate (R00480, EC 2.7.2.4). Catalysed by aspartate kinase: LBFF_0902.
Step 2: 4-Phospho-L-aspartate <=> L-Aspartate 4-semialdehyde. L-Aspartate 4-semialdehyde + Orthophosphate + NADP+ <=> 4-Phospho-L-aspartate + NADPH + H+ (R02291, EC 1.2.1.11). Catalysed by aspartate-semialdehyde dehydrogenase: LBFF_0909.
Step 3: L-Aspartate 4-semialdehyde <=> L-Homoserine. L-Homoserine + NAD+ <=> L-Aspartate 4-semialdehyde + NADH + H+ (R01773, EC 1.1.1.3). Catalysed by homoserine dehydrogenase: LBFF_0868, LBFF_1262. Alternatively: L-Homoserine + NADP+ <=> L-Aspartate 4-semialdehyde + NADPH + H+ (R01775, EC 1.1.1.3). Catalysed by homoserine dehydrogenase: LBFF_0868, LBFF_1262.
Step 4: L-Homoserine <=> O-Phospho-L-homoserine. ATP + L-Homoserine <=> ADP + O-Phospho-L-homoserine (R01771, EC 2.7.1.39). Catalysed by homoserine kinase: LBFF_1263.
Step 5: O-Phospho-L-homoserine <=> L-Threonine. O-Phospho-L-homoserine + H2O <=> L-Threonine + Orthophosphate (R01466, EC 4.2.3.1). Catalysed by threonine synthase: LBFF_1261.

Reaction sequence 3
Step 1: 3-Methyl-2-oxobutanoic acid + Acetyl-CoA <=> alpha-Isopropylmalate. alpha-Isopropylmalate + CoA <=> Acetyl-CoA + 3-Methyl-2-oxobutanoic acid + H2O (R01213, EC 2.3.3.13). Catalysed by 2-isopropylmalate synthase: LBFF_0694.
Step 2: alpha-Isopropylmalate <=> (2R,3S)-3-Isopropylmalate. alpha-Isopropylmalate <=> 2-Isopropylmaleate + H2O (R03968, EC 4.2.1.33). Catalysed by 3-isopropylmalate/(R)-2-methylmalate dehydratase large subunit: LBFF_1043; 3-isopropylmalate/(R)-2-methylmalate dehydratase small subunit: LBFF_1042. Then: (2R,3S)-3-Isopropylmalate <=> 2-Isopropylmaleate + H2O (R04001, EC 4.2.1.33). Catalysed by 3-isopropylmalate/(R)-2-methylmalate dehydratase large subunit: LBFF_1043; 3-isopropylmalate/(R)-2-methylmalate dehydratase small subunit: LBFF_1042.
Step 3: (2R,3S)-3-Isopropylmalate => 4-Methyl-2-oxopentanoate. (2R,3S)-3-Isopropylmalate + NAD+ <=> (2S)-2-Isopropyl-3-oxosuccinate + NADH + H+ (R04426, EC 1.1.1.85). Catalysed by 3-isopropylmalate dehydrogenase: LBFF_1044. Then: 4-Methyl-2-oxopentanoate + CO2 <=> (2S)-2-Isopropyl-3-oxosuccinate (R01652). Non-enzymatic.

Reaction sequence 4
Step 1: Dimethylallyl diphosphate + Isopentenyl diphosphate <=> Geranyl diphosphate. Dimethylallyl diphosphate + Isopentenyl diphosphate <=> Diphosphate + Geranyl diphosphate (R01658, EC 2.5.1.1). Catalysed by geranylgeranyl diphosphate synthase, type II: LBFF_1374.
Step 2: Geranyl diphosphate + Isopentenyl diphosphate <=> trans,trans-Farnesyl diphosphate. Geranyl diphosphate + Isopentenyl diphosphate <=> Diphosphate + trans,trans-Farnesyl diphosphate (R02003, EC 2.5.1.10). Catalysed by geranylgeranyl diphosphate synthase, type II: LBFF_1374.
Step 3: trans,trans-Farnesyl diphosphate + Isopentenyl diphosphate <=> Geranylgeranyl diphosphate. trans,trans-Farnesyl diphosphate + Isopentenyl diphosphate <=> Diphosphate + Geranylgeranyl diphosphate (R02061, EC 2.5.1.29). Catalysed by geranylgeranyl diphosphate synthase, type II: LBFF_1374.

Reaction sequence 5
Step 1: L-Serine <=> O-Acetyl-L-serine. L-Serine + Acetyl-CoA <=> O-Acetyl-L-serine + CoA (R00586, EC 2.3.1.30). Catalysed by serine O-acetyltransferase: LBFF_0368.
Step 2: O-Acetyl-L-serine + Hydrogen sulfide <=> L-Cysteine. O-Acetyl-L-serine + Hydrogen sulfide <=> L-Cysteine + Acetate (R00897, EC 2.5.1.47). Catalysed by cysteine synthase: LBFF_0369, LBFF_1067.

Reaction sequence 6 (genes listed for only part of it)
Step 1: 5-Phospho-alpha-D-ribose 1-diphosphate <=> 1-(5-Phospho-D-ribosyl)-ATP. 1-(5-Phospho-D-ribosyl)-ATP + Diphosphate <=> ATP + 5-Phospho-alpha-D-ribose 1-diphosphate (R01071, EC 2.4.2.17). Catalysed by ATP phosphoribosyltransferase: LBFF_0779; ATP phosphoribosyltransferase regulatory subunit: LBFF_0778.
Step 2: 1-(5-Phospho-D-ribosyl)-ATP <=> Phosphoribosyl-AMP. 1-(5-Phospho-D-ribosyl)-ATP + H2O <=> Phosphoribosyl-AMP + Diphosphate (R04035, EC 3.6.1.31). Catalysed by phosphoribosyl-ATP pyrophosphohydrolase: hisE (LBFF_0787).
Step 3: Phosphoribosyl-AMP <=> 5-(5-Phospho-D-ribosylaminoformimino)-1-(5-phosphoribosyl)-imidazole-4-carboxamide. Phosphoribosyl-AMP + H2O <=> 5-(5-Phospho-D-ribosylaminoformimino)-1-(5-phosphoribosyl)-imidazole-4-carboxamide (R04037, EC 3.5.4.19). Catalysed by phosphoribosyl-AMP cyclohydrolase: LBFF_0786.
Step 4: 5-(5-Phospho-D-ribosylaminoformimino)-1-(5-phosphoribosyl)-imidazole-4-carboxamide <=> N-(5'-Phospho-D-1'-ribulosylformimino)-5-amino-1-(5''-phospho-D-ribosyl)-4-imidazolecarboxamide. Reaction R04640. No gene is listed for this step.
Step 5: N-(5'-Phospho-D-1'-ribulosylformimino)-5-amino-1-(5''-phospho-D-ribosyl)-4-imidazolecarboxamide <=> D-erythro-1-(Imidazol-4-yl)glycerol 3-phosphate. N-(5'-Phospho-D-1'-ribulosylformimino)-5-amino-1-(5''-phospho-D-ribosyl)-4-imidazolecarboxamide + L-Glutamine <=> D-erythro-1-(Imidazol-4-yl)glycerol 3-phosphate + 1-(5'-Phosphoribosyl)-5-amino-4-imidazolecarboxamide + L-Glutamate (R04558, EC 4.3.2.10). Catalysed by imidazole glycerol-phosphate synthase subunit HisF: LBFF_0785; imidazole glycerol-phosphate synthase subunit HisH: LBFF_0774, LBFF_0782.
Step 6: D-erythro-1-(Imidazol-4-yl)glycerol 3-phosphate <=> 3-(Imidazol-4-yl)-2-oxopropyl phosphate. D-erythro-1-(Imidazol-4-yl)glycerol 3-phosphate <=> 3-(Imidazol-4-yl)-2-oxopropyl phosphate + H2O (R03457, EC 4.2.1.19). Catalysed by imidazoleglycerol-phosphate dehydratase: hisB (LBFF_0781).
Step 7: 3-(Imidazol-4-yl)-2-oxopropyl phosphate <=> L-Histidinol phosphate. L-Histidinol phosphate + 2-Oxoglutarate <=> 3-(Imidazol-4-yl)-2-oxopropyl phosphate + L-Glutamate (R03243, EC 2.6.1.9). Catalysed by histidinol-phosphate aminotransferase: LBFF_0788.
Step 8: L-Histidinol phosphate <=> L-Histidinol. L-Histidinol phosphate + H2O <=> L-Histidinol + Orthophosphate (R03013, EC 3.1.3.15). Catalysed by histidinol-phosphatase (PHP family): LBFF_0777.
Step 9: L-Histidinol <=> L-Histidinal. L-Histidinol + NAD+ <=> L-Histidinal + NADH + H+ (R03012, EC 1.1.1.23). Catalysed by histidinol dehydrogenase: hisD (LBFF_0780).
Step 10: L-Histidinal <=> L-Histidine. L-Histidinal + H2O + NAD+ <=> L-Histidine + NADH + H+ (R01163, EC 1.1.1.23). Catalysed by histidinol dehydrogenase: hisD.

Reaction sequence 7 (genes listed for only part of it)
Step 1: L-Aspartate <=> 4-Phospho-L-aspartate. Reaction R00480 (LBFF_0902), as in step 1 of reaction sequence 2.
Step 2: 4-Phospho-L-aspartate <=> L-Aspartate 4-semialdehyde. Reaction R02291 (LBFF_0909), as in step 2 of reaction sequence 2.
Step 3: L-Aspartate 4-semialdehyde <=> (2S,4S)-4-Hydroxy-2,3,4,5-tetrahydrodipicolinate. L-Aspartate 4-semialdehyde + Pyruvate <=> (2S,4S)-4-Hydroxy-2,3,4,5-tetrahydrodipicolinate + H2O (R10147, EC 4.3.3.7). Catalysed by 4-hydroxy-tetrahydrodipicolinate synthase: LBFF_0906.
Step 4: (2S,4S)-4-Hydroxy-2,3,4,5-tetrahydrodipicolinate <=> 2,3,4,5-Tetrahydrodipicolinate. 2,3,4,5-Tetrahydrodipicolinate + NAD+ + H2O <=> (2S,4S)-4-Hydroxy-2,3,4,5-tetrahydrodipicolinate + NADH + H+ (R04198, EC 1.17.1.8). Catalysed by 4-hydroxy-tetrahydrodipicolinate reductase: LBFF_0907. Alternatively: 2,3,4,5-Tetrahydrodipicolinate + NADP+ + H2O <=> (2S,4S)-4-Hydroxy-2,3,4,5-tetrahydrodipicolinate + NADPH + H+ (R04199, EC 1.17.1.8). Catalysed by 4-hydroxy-tetrahydrodipicolinate reductase: LBFF_0907.
Step 5: 2,3,4,5-Tetrahydrodipicolinate <=> LL-2,6-Diaminoheptanedioate. Reaction R07613. No gene is listed for this step.
Step 6: LL-2,6-Diaminoheptanedioate <=> meso-2,6-Diaminoheptanedioate (R02735, EC 5.1.1.7). Catalysed by diaminopimelate epimerase: dapF (LBFF_0901).
Step 7: meso-2,6-Diaminoheptanedioate <=> L-Lysine. meso-2,6-Diaminoheptanedioate <=> L-Lysine + CO2 (R00451, EC 4.1.1.20). Catalysed by diaminopimelate decarboxylase: LBFF_0903.

Reaction sequence 8 (genes listed for only part of it)
Step 1: Pyruvate <=> (S)-2-Acetolactate. (S)-2-Acetolactate + CO2 <=> 2 Pyruvate (R00226, EC 2.2.1.6). Catalysed by acetolactate synthase I/II/III large subunit: LBFF_1126.
Step 2: (S)-2-Acetolactate <=> 3-Hydroxy-3-methyl-2-oxobutanoic acid. Reaction R05071. No gene is listed for this step.
Step 3: 3-Hydroxy-3-methyl-2-oxobutanoic acid <=> (R)-2,3-Dihydroxy-3-methylbutanoate. Reaction R04440. No gene is listed for this step.
Step 4: (R)-2,3-Dihydroxy-3-methylbutanoate <=> 3-Methyl-2-oxobutanoic acid. (R)-2,3-Dihydroxy-3-methylbutanoate <=> 3-Methyl-2-oxobutanoic acid + H2O (R04441, EC 4.2.1.9). Catalysed by dihydroxy-acid dehydratase: LBFF_1048.
Step 5: 3-Methyl-2-oxobutanoic acid <=> L-Valine. L-Valine + 2-Oxoglutarate <=> 3-Methyl-2-oxobutanoic acid + L-Glutamate (R01214, EC 2.6.1.42). Catalysed by branched-chain amino acid aminotransferase: LBFF_0371, LBFF_0983.
Step 6: New starting compound: 2-Oxobutanoate <=> (S)-2-Aceto-2-hydroxybutanoate. Pyruvate + 2-Oxobutanoate <=> (S)-2-Aceto-2-hydroxybutanoate + CO2 (R08648, EC 2.2.1.6). Catalysed by acetolactate synthase I/II/III large subunit: LBFF_1126.
Step 7: (S)-2-Aceto-2-hydroxybutanoate <=> (R)-3-Hydroxy-3-methyl-2-oxopentanoate. Reaction R05069. No gene is listed for this step.
Step 8: (R)-3-Hydroxy-3-methyl-2-oxopentanoate <=> (R)-2,3-Dihydroxy-3-methylpentanoate. Reaction R05068. No gene is listed for this step.
Step 9: (R)-2,3-Dihydroxy-3-methylpentanoate <=> (S)-3-Methyl-2-oxopentanoic acid. (R)-2,3-Dihydroxy-3-methylpentanoate <=> (S)-3-Methyl-2-oxopentanoic acid + H2O (R05070, EC 4.2.1.9). Catalysed by dihydroxy-acid dehydratase: LBFF_1048.
Step 10: (S)-3-Methyl-2-oxopentanoic acid <=> L-Isoleucine. L-Isoleucine + 2-Oxoglutarate <=> (S)-3-Methyl-2-oxopentanoic acid + L-Glutamate (R02199, EC 2.6.1.42). Catalysed by branched-chain amino acid aminotransferase: LBFF_0371, LBFF_0983.

Reaction sequence 9 (genes listed for only part of it)
Step 1: Chorismate <=> Isochorismate. Reaction R01717. No gene is listed for this step.
Step 2: Isochorismate <=> 2-Succinyl-5-enolpyruvyl-6-hydroxy-3-cyclohexene-1-carboxylate. Reaction R08165. No gene is listed for this step.
Step 3: 2-Succinyl-5-enolpyruvyl-6-hydroxy-3-cyclohexene-1-carboxylate <=> (1R,6R)-6-Hydroxy-2-succinylcyclohexa-2,4-diene-1-carboxylate. Reaction R08166. No gene is listed for this step.
Step 4: (1R,6R)-6-Hydroxy-2-succinylcyclohexa-2,4-diene-1-carboxylate <=> 2-Succinylbenzoate. 2-Succinylbenzoate + H2O <=> (1R,6R)-6-Hydroxy-2-succinylcyclohexa-2,4-diene-1-carboxylate (R04031, EC 4.2.1.113). Catalysed by o-succinylbenzoate synthase: LBFF_1831.
Step 5: 2-Succinylbenzoate <=> 2-Succinylbenzoyl-CoA. ATP + 2-Succinylbenzoate + CoA <=> AMP + Diphosphate + 2-Succinylbenzoyl-CoA (R04030, EC 6.2.1.26). Catalysed by o-succinylbenzoate---CoA ligase: LBFF_1061.
Step 6: 2-Succinylbenzoyl-CoA <=> 1,4-Dihydroxy-2-naphthoyl-CoA. 2-Succinylbenzoyl-CoA <=> 1,4-Dihydroxy-2-naphthoyl-CoA + H2O (R07263, EC 4.1.3.36). Catalysed by naphthoate synthase: LBFF_1059.
Step 7: 1,4-Dihydroxy-2-naphthoyl-CoA <=> 1,4-Dihydroxy-2-naphthoate. 1,4-Dihydroxy-2-naphthoyl-CoA + H2O <=> 1,4-Dihydroxy-2-naphthoate + CoA (R07262, EC 3.1.2.28). Catalysed by 1,4-dihydroxy-2-naphthoyl-CoA hydrolase: LBFF_1058.
Step 8: 1,4-Dihydroxy-2-naphthoate + all-trans-Polyprenyl diphosphate <=> Demethylmenaquinol. all-trans-Polyprenyl diphosphate + 1,4-Dihydroxy-2-naphthoate <=> Demethylmenaquinol + Diphosphate + CO2 (R10757, EC 2.5.1.74). Catalysed by 1,4-dihydroxy-2-naphthoate polyprenyltransferase: LBFF_1205.
Step 9: Demethylmenaquinol <=> Menaquinol. Demethylmenaquinol + S-Adenosyl-L-methionine <=> Menaquinol + S-Adenosyl-L-homocysteine (R09736, EC 2.1.1.163). Catalysed by demethylmenaquinone methyltransferase / 2-methoxy-6-polyprenyl-1,4-benzoquinol methylase: ubiE (LBFF_1181).

Reaction sequence 10 (genes listed for only part of it)
Step 1: Acetyl-CoA <=> Acetoacetyl-CoA. 2 Acetyl-CoA <=> CoA + Acetoacetyl-CoA (R00238, EC 2.3.1.9). Catalysed by acetyl-CoA C-acetyltransferase: LBFF_1081.
Step 2: Acetoacetyl-CoA + Acetyl-CoA <=> (S)-3-Hydroxy-3-methylglutaryl-CoA. (S)-3-Hydroxy-3-methylglutaryl-CoA + CoA <=> Acetyl-CoA + H2O + Acetoacetyl-CoA (R01978, EC 2.3.3.10). Catalysed by hydroxymethylglutaryl-CoA synthase: LBFF_0716.
Step 3: (S)-3-Hydroxy-3-methylglutaryl-CoA <=> (R)-Mevalonate. Reaction R02082. No gene is listed for this step.
Step 4: (R)-Mevalonate <=> (R)-5-Phosphomevalonate. ATP + (R)-Mevalonate <=> ADP + (R)-5-Phosphomevalonate (R02245, EC 2.7.1.36). Catalysed by mevalonate kinase: LBFF_1302.
Step 5: (R)-5-Phosphomevalonate <=> (R)-5-Diphosphomevalonate. ATP + (R)-5-Phosphomevalonate <=> ADP + (R)-5-Diphosphomevalonate (R03245, EC 2.7.4.2). Catalysed by phosphomevalonate kinase: LBFF_1304.
Step 6: (R)-5-Diphosphomevalonate <=> Isopentenyl diphosphate. ATP + (R)-5-Diphosphomevalonate <=> ADP + Orthophosphate + Isopentenyl diphosphate + CO2 (R01121, EC 4.1.1.33). Catalysed by diphosphomevalonate decarboxylase: LBFF_1303.
Step 7: Isopentenyl diphosphate <=> Dimethylallyl diphosphate (R01123, EC 5.3.3.2). Catalysed by isopentenyl-diphosphate Delta-isomerase: LBFF_1305.

Reaction sequence 11 (genes listed for only part of it)
Step 1: Ammonia <=> L-Glutamine. ATP + L-Glutamate + Ammonia <=> ADP + Orthophosphate + L-Glutamine (R00253, EC 6.3.1.2). Catalysed by glutamine synthetase: LBFF_1388.
Step 2: L-Glutamine <=> Carbamoyl phosphate. 2 ATP + L-Glutamine + HCO3- + H2O <=> 2 ADP + Orthophosphate + L-Glutamate + Carbamoyl phosphate (R00575, EC 6.3.5.5). Catalysed by carbamoyl-phosphate synthase large subunit: LBFF_0737, LBFF_1278, carB (LBFF_1313); carbamoyl-phosphate synthase small subunit: LBFF_0736, LBFF_1279, LBFF_1314.
Step 3: Carbamoyl phosphate <=> L-Citrulline. Carbamoyl phosphate + L-Ornithine <=> Orthophosphate + L-Citrulline (R01398, EC 2.1.3.3). Catalysed by ornithine carbamoyltransferase: LBFF_0318.
Step 4: L-Citrulline <=> N-(L-Arginino)succinate. ATP + L-Citrulline + L-Aspartate <=> AMP + Diphosphate + N-(L-Arginino)succinate (R01954, EC 6.3.4.5). Catalysed by argininosuccinate synthase: LBFF_1797.
Step 5: N-(L-Arginino)succinate <=> L-Arginine. N-(L-Arginino)succinate <=> Fumarate + L-Arginine (R01086, EC 4.3.2.1). Catalysed by argininosuccinate lyase: LBFF_1796.
Step 6: L-Arginine <=> CO2 + Ammonia. Reaction R13308. No gene is listed for this step.

Further reactions
- (S)-3-Hydroxy-3-methylglutaryl-CoA <=> (R)-Mevalonate. (R)-Mevalonate + CoA + 2 NAD+ <=> (S)-3-Hydroxy-3-methylglutaryl-CoA + 2 NADH + 2 H+ (R02081, EC 1.1.1.88). Catalysed by hydroxymethylglutaryl-CoA reductase: LBFF_0196.
- Glyoxylate + L-Glutamate <=> 2-Oxoglutarate + Glycine. Glycine + 2-Oxoglutarate <=> Glyoxylate + L-Glutamate (R00372, EC 2.6.1.-). Catalysed by 2-aminoadipate transaminase: LBFF_1107.
- Glycine <=> L-Serine. 5,10-Methylenetetrahydrofolate + Glycine + H2O <=> Tetrahydrofolate + L-Serine (R00945, EC 2.1.2.1). Catalysed by glycine hydroxymethyltransferase: glyA (LBFF_0470).
- Glycine <=> Ammonia. Glycine + Tetrahydrofolate + NAD+ <=> 5,10-Methylenetetrahydrofolate + Ammonia + CO2 + NADH + H+ (R01221, EC 1.4.1.27). Catalysed by dihydrolipoyl dehydrogenase: LBFF_1254.
- 2-Methoxy-6-all-trans-polyprenyl-1,4-benzoquinol <=> 5-Methoxy-2-methyl-3-(all-trans-polyprenyl)benzene-1,4-diol. S-Adenosyl-L-methionine + 2-Methoxy-6-all-trans-polyprenyl-1,4-benzoquinol <=> S-Adenosyl-L-homocysteine + 5-Methoxy-2-methyl-3-(all-trans-polyprenyl)benzene-1,4-diol (R09737, EC 2.1.1.201). Catalysed by demethylmenaquinone methyltransferase / 2-methoxy-6-polyprenyl-1,4-benzoquinol methylase: ubiE.
- D-Fructose 6-phosphate <=> D-Mannose 6-phosphate. D-Mannose 6-phosphate <=> D-Fructose 6-phosphate (R00772, EC 5.3.1.8). Catalysed by mannose-6-phosphate isomerase: LBFF_0431.
- D-Glyceraldehyde 3-phosphate + Pyruvate <=> 1-Deoxy-D-xylulose 5-phosphate. Pyruvate + D-Glyceraldehyde 3-phosphate <=> 1-Deoxy-D-xylulose 5-phosphate + CO2 (R05636, EC 2.2.1.7). Catalysed by 1-deoxy-D-xylulose-5-phosphate synthase: LBFF_1096, LBFF_1807.
- 4-(Cytidine 5'-diphospho)-2-C-methyl-D-erythritol <=> 2-Phospho-4-(cytidine 5'-diphospho)-2-C-methyl-D-erythritol. 4-(Cytidine 5'-diphospho)-2-C-methyl-D-erythritol + ATP <=> 2-Phospho-4-(cytidine 5'-diphospho)-2-C-methyl-D-erythritol + ADP (R05634, EC 2.7.1.148). Catalysed by 4-diphosphocytidyl-2-C-methyl-D-erythritol kinase: ipk (LBFF_0205).
- Anthraniloyl-CoA <=> 2-Methylquinolin-4-ol. Anthraniloyl-CoA + 2 Malonyl-CoA <=> 2-Methylquinolin-4-ol + 3 CO2 + 3 CoA (R12049, EC 2.3.1.-). Catalysed by acyl carrier protein: LBFF_0331, LBFF_1351.
- L-Methionine <=> S-Adenosyl-L-methionine. Orthophosphate + Diphosphate + S-Adenosyl-L-methionine <=> ATP + L-Methionine + H2O (R00177, EC 2.5.1.6). Catalysed by S-adenosylmethionine synthetase: LBFF_1473.
- Shikimate <=> Shikimate 3-phosphate. ATP + Shikimate <=> ADP + Shikimate 3-phosphate (R02412, EC 2.7.1.71). Catalysed by shikimate kinase: LBFF_1209.
- Shikimate 3-phosphate <=> 5-O-(1-Carboxyvinyl)-3-phosphoshikimate. Phosphoenolpyruvate + Shikimate 3-phosphate <=> Orthophosphate + 5-O-(1-Carboxyvinyl)-3-phosphoshikimate (R03460, EC 2.5.1.19). Catalysed by 3-phosphoshikimate 1-carboxyvinyltransferase: LBFF_1211.
- 5-O-(1-Carboxyvinyl)-3-phosphoshikimate <=> Chorismate. 5-O-(1-Carboxyvinyl)-3-phosphoshikimate <=> Chorismate + Orthophosphate (R01714, EC 4.2.3.5). Catalysed by chorismate synthase: LBFF_1213.
- 2-Dehydropantoate <=> (R)-Pantoate. (R)-Pantoate + NADP+ <=> 2-Dehydropantoate + NADPH + H+ (R02472, EC 1.1.1.169). Catalysed by 2-dehydropantoate 2-reductase: LBFF_0363, LBFF_0761.
- L-Aspartate <=> beta-Alanine. L-Aspartate <=> beta-Alanine + CO2 (R00489, EC 4.1.1.15). Catalysed by glutamate decarboxylase: gadB (LBFF_1109).
- dTDP-glucose <=> dTDP-4-oxo-6-deoxy-D-glucose. dTDP-glucose <=> dTDP-4-oxo-6-deoxy-D-glucose + H2O (R06513, EC 4.2.1.46). Catalysed by dTDP-glucose 4,6-dehydratase: LBFF_1526.
- Chorismate <=> Prephenate (R01715, EC 5.4.99.5). Catalysed by chorismate mutase: LBFF_1214.
- Phenylpyruvate <=> L-Phenylalanine. L-Phenylalanine + 2-Oxoglutarate <=> Phenylpyruvate + L-Glutamate (R00694, EC 2.6.1.9). Catalysed by histidinol-phosphate aminotransferase: LBFF_0788.
- L-Glutamate + L-Cysteine => gamma-L-Glutamyl-L-cysteine. ATP + L-Glutamate + L-Cysteine <=> ADP + Orthophosphate + gamma-L-Glutamyl-L-cysteine (R00894, EC 6.3.2.2). Catalysed by glutamate---cysteine ligase: gshA (LBFF_1106), LBFF_1567.
- trans,trans-Farnesyl diphosphate <=> di-trans,poly-cis-Undecaprenyl diphosphate. trans,trans-Farnesyl diphosphate + 8 Isopentenyl diphosphate <=> di-trans,poly-cis-Undecaprenyl diphosphate + 8 Diphosphate (R06447, EC 2.5.1.31). Catalysed by undecaprenyl diphosphate synthase: LBFF_0727.
- Acyl-carrier protein + Malonyl-CoA <=> Malonyl-[acyl-carrier protein]. Malonyl-CoA + Acyl-carrier protein <=> CoA + Malonyl-[acyl-carrier protein] (R01626, EC 2.3.1.39). Catalysed by [acyl-carrier-protein] S-malonyltransferase: LBFF_0332.
- Acetyl-CoA <=> Malonyl-CoA. ATP + Acetyl-CoA + HCO3- <=> ADP + Orthophosphate + Malonyl-CoA (R00742, EC 6.4.1.2). Catalysed by acetyl-CoA carboxylase, biotin carboxylase subunit: LBFF_0337, LBFF_1780; acetyl-CoA carboxylase carboxyl transferase subunit alpha: LBFF_0339; acetyl-CoA carboxylase carboxyl transferase subunit beta: LBFF_0338; acetyl-CoA carboxylase biotin carboxyl carrier protein: LBFF_0335, LBFF_1779.
- Malonyl-CoA <=> Dodecanoyl-[acyl-carrier protein]. Malonyl-CoA + Acetyl-CoA <=> Dodecanoyl-[acyl-carrier protein] (R11671). Catalysed by 3-oxoacyl-[acyl-carrier protein] reductase: LBFF_0333; enoyl-[acyl-carrier protein] reductase I: LBFF_0340; [acyl-carrier-protein] S-malonyltransferase: LBFF_0332.
- Pyruvate <=> Phosphoenolpyruvate. ATP + Pyruvate <=> ADP + Phosphoenolpyruvate (R00200, EC 2.7.1.40). Catalysed by pyruvate kinase: LBFF_0917.
- Pyruvate <=> Acetyl-CoA. Pyruvate + CoA + NAD+ <=> Acetyl-CoA + CO2 + NADH + H+ (R00209, EC 1.2.1.104). Catalysed by pyruvate dehydrogenase E1 component subunit alpha: LBFF_1257; pyruvate dehydrogenase E1 component subunit beta: LBFF_1256; dihydrolipoyl dehydrogenase: LBFF_1254; pyruvate dehydrogenase E2 component (dihydrolipoyllysine-residue acetyltransferase): LBFF_1255.
- L-Tyrosine <=> 3-(4-Hydroxyphenyl)pyruvate. L-Tyrosine + 2-Oxoglutarate <=> 3-(4-Hydroxyphenyl)pyruvate + L-Glutamate (R00734, EC 2.6.1.9). Catalysed by histidinol-phosphate aminotransferase: LBFF_0788.
- Dimethylallyl diphosphate <=> tRNA containing 6-isopentenyladenosine. Dimethylallyl diphosphate + tRNA adenine <=> Diphosphate + tRNA containing 6-isopentenyladenosine (R01122, EC 2.5.1.75). Catalysed by tRNA dimethylallyltransferase: miaA (LBFF_1389).

Name of this pathway: Biosynthesis of secondary metabolites - Limosilactobacillus fermentum F-6
KEGG pathway lff01110
Class: Pathway map
